Path2Models BMID000000142039: Streptomycin biosynthesis
Organism: Renibacterium salmoninarum (strain ATCC 33209 / DSM 20767 / JCM 11484 / NBRC 15589 / NCIMB 2235)
15 reactions and 9 genes.
The model assigns no subsystems; reactions are grouped by the KEGG pathway of their KEGG reaction, so a group may be only a fragment of its pathway. Arrows are two-way because the pipeline did not curate directions.

reaction | equation | compartment | EC | gene rule | PMID
MNXR2720_i: ATP:D-glucose 6-phosphotransferase | H(+) + beta-D-glucose 6-phosphate(2-) + ADP ⇌ ATP + D-glucopyranose | intracellular | 2.7.1.1, 2.7.1.2 | RSal33209_1331 or RSal33209_2518 | -
MNXR60386_i: 1D-myo-inositol-3-phosphate lyase (isomerizing) | beta-D-glucose 6-phosphate(2-) ⇌ 1D-myo-inositol 3-phosphate(2-) | intracellular | 5.5.1.4 | RSal33209_1714 or MetaCyc_GHX1_1714_MONOMER | -
MNXR3546_i: 1D-myo-Inositol 3-phosphate phosphohydrolase | H2O + 1D-myo-inositol 3-phosphate(2-) ⇌ myo-inositol + phosphate | intracellular | 3.1.3.25 | RSal33209_2941 or MetaCyc_GHX1_348_MONOMER or MetaCyc_GHX1_1380_MONOMER | -
MNXR3109_i: myo-Inositol:NAD+ 2-oxidoreductase | H(+) + NADH(2-) + 2,4,6/3,5-pentahydroxycyclohexanone ⇌ myo-inositol + NAD(+) | intracellular | 1.1.1.18 | RSal33209_0365 or RSal33209_3165 | -
MNXR18443_i: ATP:1D-1-guanidino-3-amino-1,3-dideoxy-scyllo-inositol 6-phosphotransferase | H(+) + 1D-3-amino-1-guanidino-1,3-dideoxy-scyllo-inositol 6-phosphate + ADP ⇌ ATP + 1D-3-ammmonio-1-guanidiniumyl-1,3-dideoxy-scyllo-inositol(2+) | intracellular | 2.7.1.- | - | -
MNXR8239_i: 1D-1-Guanidino-3-amino-1,3-dideoxy-scyllo-inositol:pyruvate aminotransferase | pyruvate + 1D-3-ammmonio-1-guanidiniumyl-1,3-dideoxy-scyllo-inositol(2+) ⇌ L-alanine zwitterion + 1D-1-guanidiniumyl-1-deoxy-3-dehydro-scyllo-inositol(1+) | intracellular | 2.6.1.56 | - | -
MNXR18442_i: R08843 | 2 H(+) + 1D-1-guanidiniumyl-1-deoxy-3-dehydro-scyllo-inositol(1+) ⇌ 1-guanidiniumyl-1-deoxy-scyllo-inositol(1+) | intracellular | - | - | -
MNXR6294_i: 1-Guanidino-1-deoxy-scyllo-inositol-4-phosphate 4-phosphohydrolase | H2O + 1-guanidino-1-deoxy-scyllo-inositol 4-phosphate(1-) ⇌ 1-guanidiniumyl-1-deoxy-scyllo-inositol(1+) + phosphate | intracellular | 3.1.3.40 | - | -
MNXR14996_i: ATP:streptomycin 6-phosphotransferase | H(+) + streptomycin 6-phosphate(1+) + ADP ⇌ streptomycin(3+) + ATP | intracellular | 2.7.1.72 | - | -
MNXR14997_i: Streptomycin-6-phosphate phosphohydrolase | H2O + streptomycin 6-phosphate(1+) ⇌ streptomycin(3+) + phosphate | intracellular | 3.1.3.39 | - | -
MNXR16166_i: R05516 | dTDP-6-deoxy-beta-L-mannose ⇌ dTDP-L-dihydrostreptose(2-) | intracellular | - | - | -
MNXR57014_i: dTDP-L-dihydrostreptose:streptidine-6-phosphate dihydrostreptosyltransferase | H(+) + dTDP + O-(1->4)-alpha-L-dihydrostreptosylstreptidine 6-phosphate zwitterion ⇌ streptidine 6-phosphate + dTDP-L-dihydrostreptose(2-) | intracellular | 2.4.2.27 | - | -
MNXR16189_i: R05547 | 1D-3-amino-1-guanidino-1,3-dideoxy-scyllo-inositol 6-phosphate + L-argininium(1+) ⇌ L-ornithinium(1+) + streptidine 6-phosphate | intracellular | - | - | -
MNXR7733_i: L-Arginine:1-amino-1-deoxy-scyllo-inositol-4-phosphate amindinotransferase | L-ornithinium(1+) + 1-guanidino-1-deoxy-scyllo-inositol 4-phosphate(1-) ⇌ 1-ammonio-1-deoxy-scyllo-inositol 4-phosphate(1-) + L-argininium(1+) | intracellular | 2.1.4.2 | - | -
MNXR8045_i: ATP:1-amino-1-deoxy-scyllo-inositol 4-phosphotransferase | H(+) + 1-ammonio-1-deoxy-scyllo-inositol 4-phosphate(1-) + ADP ⇌ 1-ammonio-1-deoxy-scyllo-inositol + ATP | intracellular | 2.7.1.65 | - | -

Genes: RSal33209_1331, RSal33209_2518, RSal33209_2941, MetaCyc_GHX1_348_MONOMER, MetaCyc_GHX1_1380_MONOMER, RSal33209_1714, MetaCyc_GHX1_1714_MONOMER, RSal33209_0365, RSal33209_3165